One subsystem of AGORA2 Salmonella enterica subsp enterica serovar Typhi str Ty21a, a genome-scale metabolic model of Salmonella enterica subsp enterica serovar Typhi str Ty21a, version 2.01: 4 reactions and 8 genes.

- Geranyl diphosphate + Water ⇌ (3R)-Linalool + Diphosphate in the cytosol. geranyl-diphosphate diphosphate-lyase [(3R)-linalool-forming], encoded by WP_000424187.1 or TY21A_RS09430.
- Water + Nicotinamide adenine dinucleotide + trans-Citral ⇌ Geranic acid + 2 proton + Nicotinamide adenine dinucleotide - reduced in the cytosol. geranial:NAD+ oxidoreductase, encoded by WP_000799940.1 or TY21A_RS20285 or WP_015606101.1.
- 3-Hydroxy-5-methylhex-4-enoyl-CoA + Nicotinamide adenine dinucleotide ⇌ 5-Methyl-3-oxo-4-hexenoyl-CoA + proton + Nicotinamide adenine dinucleotide - reduced in the cytosol. 3-hydroxy-5-methylhex-4-enoyl-CoA:NAD+ oxidoreductase, encoded by TY21A_RS02425.
- 3-Hydroxy-3-(4-methylpent-3-en-1-yl)glutaryl-CoA ⇌ 7-Methyl-3-oxo-6-octenoyl-CoA + Acetate in the cytosol. 3-hydroxy-3-(4-methylpent-3-en-1-yl)glutaryl-CoA acetate-lyase, encoded by WP_001029662.1 or TY21A_RS16565.

Genes: WP_000424187.1, TY21A_RS09430, WP_000799940.1, TY21A_RS20285, WP_015606101.1, TY21A_RS02425, WP_001029662.1, TY21A_RS16565

Subsystem: Geraniol degradation